Path2Models BMID000000140903: Dioxin degradation
Organism: Desulfotomaculum ruminis (strain ATCC 23193 / DSM 2154 / NCIB 8452 / DL)
1 reaction and 3 genes.
The model assigns no subsystems; reactions are grouped by the KEGG pathway of their KEGG reaction, so a group may be only a fragment of its pathway. Arrows are two-way because the pipeline did not curate directions.

reaction | equation | compartment | EC | gene rule | PMID
MNXR353_i: acetaldehyde:NAD+ oxidoreductase (CoA-acetylating) | H(+) + NADH(2-) + acetyl-CoA(4-) <-> CoA + acetaldehyde + NAD(+) | intracellular | 1.2.1.10 | Desru_0619 or MetaCyc_GCNL_2307_MONOMER or MetaCyc_GCNL_2323_MONOMER | -

Genes: Desru_0619, MetaCyc_GCNL_2307_MONOMER, MetaCyc_GCNL_2323_MONOMER